# Cardiolipin Biosynthesis CL(14:0/20:2(11Z,14Z)/18:1(9Z)/18:1(9Z)) (PW203415)

Organism: Homo sapiens
Category: Metabolic

## Reactions among these elements
1. Dihydroxyacetone phosphate + NADH => Glycerol 3-phosphate + NAD; enzyme: Glycerol-3-phosphate dehydrogenase [NAD(+)], cytoplasmic (GPD1)
2. Tetradecanoyl-CoA  + Glycerol 3-phosphate => Coenzyme A + LysoPA(14:0/0:0); enzyme: Glycerol-3-phosphate acyltransferase (GPAM), glycerol-3-phosphate acyltransferase
3. LysoPA(14:0/0:0) + Eicosadienoyl-CoA => Coenzyme A + PA(14:0/20:2(11Z,14Z)); enzyme: 1-Acyl-sn-glycerol-3-phosphate acyltransferase epsilon

## Proteins
Glycerol-3-phosphate dehydrogenase [NAD(+)], cytoplasmic (GPD1, P21695); 1-Acyl-sn-glycerol-3-phosphate acyltransferase epsilon (AGPAT5, Q9NUQ2); Phosphatidate cytidylyltransferase 2 (CDS2, O95674); CDP-diacylglycerol--glycerol-3-phosphate 3-phosphatidyltransferase, mitochondrial (PGS1, Q32NB8); Phosphatidylglycerophosphatase and protein-tyrosine phosphatase 1 (PTPMT1, Q8WUK0); Cardiolipin synthase (CRLS1, Q9UJA2); Glycerol-3-phosphate acyltransferase

## Genes in the diagram
GPAM

## Metabolites
CDP-DG(18:1(9Z)/18:1(9Z)); Coenzyme A; Cytidine monophosphate; Cytidine triphosphate; Dihydroxyacetone phosphate; Eicosadienoyl-CoA; Glycerol 3-phosphate; Hydrogen Ion; LysoPA(14:0/0:0); NAD; NADH; PA(14:0/20:2(11Z,14Z)); PG(16:0/16:0); Phosphate; Pyrophosphate; Tetradecanoyl-CoA ; Water

## Summary
Cardiolipin (CL) is an important component of the inner mitochondrial membrane where it constitutes about 20% of the total lipid composition. It is essential for the optimal function of numerous enzymes that are involved in mitochondrial energy metabolism (Wikipedia). Cardiolipin biosynthesis occurs mainly in the mitochondria, but there also exists an alternative synthesis route for CDP-diacylglycerol that takes place in the endoplasmic reticulum. This second route may supplement this pathway. All membrane-localized enzymes are coloured dark green in the image. First, dihydroxyacetone phosphate (or glycerone phosphate) from glycolysis is used by the cytosolic enzyme glycerol-3-phosphate dehydrogenase [NAD(+)] to synthesize sn-glycerol 3-phosphate. Second, the mitochondrial outer membrane enzyme glycerol-3-phosphate acyltransferase esterifies an acyl-group to the sn-1 position of sn-glycerol 3-phosphate to form 1-acyl-sn-glycerol 3-phosphate (lysophosphatidic acid or LPA). Third, the enzyme 1-acyl-sn-glycerol-3-phosphate acyltransferase converts LPA into phosphatidic acid (PA or 1,2-diacyl-sn-glycerol 3-phosphate) by esterifying an acyl-group to the sn-2 position of the glycerol backbone. PA is then transferred to the inner mitochondrial membrane to continue cardiolipin synthesis. Fourth, magnesium-dependent phosphatidate cytidylyltransferase catalyzes the conversion of PA into CDP-diacylglycerol. Fifth, CDP-diacylglycerol--glycerol-3-phosphate 3-phosphatidyltransferase synthesizes phosphatidylglycerophosphate (PGP). Sixth, phosphatidylglycerophosphatase and protein-tyrosine phosphatase dephosphorylates PGP to form phosphatidylglycerol (PG). Last, cardiolipin synthase catalyzes the synthesis of cardiolipin by transferring a phosphatidyl group from a second CDP-diacylglycerol to PG. It requires a divalent metal cation cofactor.

## References
PMID 16678169, PMID 21173190, PMID 22409430, PMID 16460752